One subsystem of phaeogem Ectocarpus sp6 SP, a genome-scale metabolic model of Ectocarpus: 4 reactions and 25 genes.

reaction | equation | compartment | EC | gene rule | PMID
2-Phospho-D-glycerate hydro-lyase | 2-phospho-D-glycerate <=> phosphoenolpyruvate + H2O | cytosol | - | (Ecto_sp6_S_contig3_9117_1) or (Ecto_sp6_S_contig157_4334_1 and Ecto_sp6_S_contig237_7324_1) or (Ecto_sp6_S_contig13_2699_1) | -
ATP:pyruvate O2-phosphotransferase | H+ + phosphoenolpyruvate + ADP => pyruvate + ATP | cytosol | - | (Ecto_sp6_S_contig22_6929_1) or (Ecto_sp6_S_contig13_2702_1) or (Ecto_sp6_S_contig12_2033_1) or (Ecto_sp6_S_contig33_9892_1) or (Ecto_sp6_S_contig33_9891_1) | -
pyruvate dehydrogenase (NAD+) | pyruvate + NAD+ + CoA => acetyl-CoA + CO2 + NADH | cytosol | - | (Ecto_sp6_S_contig83_17537_1) or (Ecto_sp6_S_contig143_3766_1) or (Ecto_sp6_S_contig50_13440_1) or (Ecto_sp6_S_contig14_3559_1) | -
2-Phospho-D-glycerate 2,3-phosphomutase | 2-phospho-D-glycerate <=> 3-phospho-D-glycerate | cytosol | - | (Ecto_sp6_S_contig51_13561_1) or (Ecto_sp6_S_contig16_4455_1) or (Ecto_sp6_S_contig28_8463_1) or (Ecto_sp6_S_contig48_12942_1) or (Ecto_sp6_S_contig41_11931_1) or (Ecto_sp6_S_contig14_3541_1) or (Ecto_sp6_S_contig42_12062_1) or (Ecto_sp6_S_contig40_11815_1) or (Ecto_sp6_S_contig123_2365_1) or (Ecto_sp6_S_contig61_14999_1) or (Ecto_sp6_S_contig14_3540_1) or (Ecto_sp6_S_contig115_1694_1) | -

Genes: Ecto_sp6_S_contig3_9117_1, Ecto_sp6_S_contig157_4334_1, Ecto_sp6_S_contig237_7324_1, Ecto_sp6_S_contig13_2699_1, Ecto_sp6_S_contig51_13561_1, Ecto_sp6_S_contig16_4455_1, Ecto_sp6_S_contig28_8463_1, Ecto_sp6_S_contig48_12942_1, Ecto_sp6_S_contig41_11931_1, Ecto_sp6_S_contig14_3541_1, Ecto_sp6_S_contig42_12062_1, Ecto_sp6_S_contig40_11815_1, Ecto_sp6_S_contig123_2365_1, Ecto_sp6_S_contig61_14999_1, Ecto_sp6_S_contig14_3540_1, Ecto_sp6_S_contig115_1694_1, Ecto_sp6_S_contig22_6929_1, Ecto_sp6_S_contig13_2702_1, Ecto_sp6_S_contig12_2033_1, Ecto_sp6_S_contig33_9892_1, Ecto_sp6_S_contig33_9891_1, Ecto_sp6_S_contig83_17537_1, Ecto_sp6_S_contig143_3766_1, Ecto_sp6_S_contig50_13440_1, Ecto_sp6_S_contig14_3559_1

Subsystem: photosynthetic 3-hydroxybutanoate biosynthesis (engineered)